SRR9205627.asm1 (Gibbons-Lab/2021_microbiome_course_data): Threonine and Lysine Metabolism
Organism: an organism or community that the file does not name
15 reactions and 21 genes.
The model file names no subsystems; reactions are grouped by the subsystem or pathway that their identifiers have in BiGG, VMH, KEGG or MetaCyc, so a group may be only a fragment of its pathway.

1. Aspartate kinase, EC 2.7.2.4
   L-Aspartate + ATP ⇌ 4-Phospho-L-aspartate + ADP  (cytosol)
   Genes: k141_102_8 or k141_59_19

2. Aspartate-semialdehyde dehydrogenase, EC 1.2.1.11
   L-Aspartate 4-semialdehyde + NADP+ + Phosphate ⇌ 4-Phospho-L-aspartate + H+ + NADPH  (cytosol)
   Genes: k141_87_65

3. L-allo-threonine dehydrogenase, EC 1.1.1.381
   L-Allo-threonine + NADP+ ⇌ L-2-Amino-3-oxobutanoate + H+ + NADPH  (cytosol)
   Genes: k141_2_11

4. Homoserine dehydrogenase (NADPH), EC 1.1.1.3
   L-Homoserine + NADP+ ⇌ L-Aspartate 4-semialdehyde + H+ + NADPH  (cytosol)
   Genes: k141_102_8

5. Dihydrodipicolinate synthase
   L-Aspartate 4-semialdehyde + Pyruvate → 2,3-Dihydrodipicolinate + 2 H2O + H+  (cytosol)
   Genes: k141_41_121

6. Dihydrodipicolinate reductase (NADPH), EC 1.3.1.26
   2,3-Dihydrodipicolinate + H+ + NADPH → NADP+ + 2,3,4,5-Tetrahydrodipicolinate  (cytosol)
   Genes: k141_106_20

7. Tetrahydrodipicolinate succinylase, EC 2.3.1.117
   H2O + Succinyl-CoA + 2,3,4,5-Tetrahydrodipicolinate → CoA + N-Succinyl-2-L-amino-6-oxoheptanedioate  (cytosol)
   Genes: k141_37_37 or k141_56_18

8. Succinyldiaminopimelate transaminase, EC 2.6.1.17
   2-Oxoglutarate + N-Succinyl-LL-2,6-diaminoheptanedioate ⇌ L-Glutamate + N-Succinyl-2-L-amino-6-oxoheptanedioate  (cytosol)
   Genes: k141_122_63 or k141_130_93 or k141_3_79 or k141_49_101 or k141_92_43

9. Succinyl-diaminopimelate desuccinylase, EC 3.5.1.18
   H2O + N-Succinyl-LL-2,6-diaminoheptanedioate → LL-2,6-Diaminoheptanedioate + Succinate  (cytosol)
   Genes: k141_75_251

10. Diaminopimelate epimerase, EC 5.1.1.7
   LL-2,6-Diaminoheptanedioate ⇌ Meso-2,6-Diaminoheptanedioate  (cytosol)
   Genes: k141_58_12

11. Diaminopimelate decarboxylase, EC 4.1.1.20
   Meso-2,6-Diaminoheptanedioate + H+ → CO2 + L-Lysine  (cytosol)
   Genes: k141_59_18

12. Lysine decarboxylase, EC 4.1.1.18
   H+ + L-Lysine → 1,5-Diaminopentane + CO2  (cytosol)
   Genes: k141_43_45

13. L-allo-Threonine Aldolase
   L-Allo-threonine → Acetaldehyde + Glycine  (cytosol)
   Genes: k141_124_70 or k141_73_12

14. Threonine synthase, EC 4.2.3.1
   H2O + O-Phospho-L-homoserine → Phosphate + L-Threonine  (cytosol)
   Genes: k141_102_10

15. Threonine aldolase, EC 4.1.2.48, 4.1.2.5
   L-Threonine → Acetaldehyde + Glycine  (cytosol)
   Genes: k141_124_70 or k141_37_7 or k141_73_12